SRR9205770.asm1 (Gibbons-Lab/2021_microbiome_course_data): Alginate biosynthesis
Organism: an organism or community that the file does not name
4 reactions and 2 genes.
The model file names no subsystems; reactions are grouped by the subsystem or pathway that their identifiers have in BiGG, VMH, KEGG or MetaCyc, so a group may be only a fragment of its pathway.

1. GDP mannose 6 dehydrogenase (GDPMANNDH)
   GDP-D-mannose + H2O + 2 Nicotinamide adenine dinucleotide -> GDP D mannuronate + 3 H+ + 2 Nicotinamide adenine dinucleotide - reduced  (cytosol)
   Genes: k141_105_305

2. Prealginate biosynthesis from KT2440 (PALGSKT)
   5 GDP D mannuronate [cytosol] + H2O [cytosol] -> 5 GDP [cytosol] + 5 H+ [periplasm] + Prealginate KT2440 beta 1 4 linked copolymers of beta D mannuronic acid 5 units [periplasm]

3. O Acetylation of Alginate  5 units   acetyl coa dependent (ALGAC5)
   5 Acetyl-CoA [cytosol] + Prealginate KT2440 beta 1 4 linked copolymers of beta D mannuronic acid 5 units [periplasm] -> Alginate 5 units of D mannuronate completelly acetylated [periplasm] + 5 Coenzyme A [cytosol]
   Genes: k141_67_297

4. Alginate secretion  AlgE dependent (ALGSex6)
   Alginate 5 units of D mannuronate completelly acetylated [periplasm] -> Alginate 5 units of D mannuronate completelly acetylated [extracellular space]

Genes: k141_67_297, k141_105_305